Pathway: 2-Oxocarboxylic acid metabolism - Paracoccidioides lutzii Pb01
KEGG pathway pbl01210
Organism: Paracoccidioides lutzii Pb01 (Eukaryotes > Fungi > Ascomycetes > Eurotiomycetes)
Genes are placed on KEGG's reference pathway by orthology. The organism may not use every step.
Only part of this genome's gene assignments is listed here.
Class: Pathway map

[Citrate cycle, first carbon oxidation, oxaloacetate => 2-oxoglutarate (module M00010, complete in this genome)]
1) Oxaloacetate + Acetyl-CoA => Citrate. Citrate + CoA <=> Acetyl-CoA + H2O + Oxaloacetate (R00351, EC 2.3.3.1). Catalysed by citrate synthase: PAAG_08075.
2) Citrate => Isocitrate. Citrate <=> cis-Aconitate + H2O (R01325, EC 4.2.1.3). Catalysed by aconitate hydratase: PAAG_05048. Then: Isocitrate <=> cis-Aconitate + H2O (R01900, EC 4.2.1.3). Catalysed by aconitate hydratase: PAAG_05048. Alternatively: Citrate <=> Isocitrate (R01324, EC 4.2.1.3). Catalysed by aconitate hydratase: PAAG_05048.
3) Isocitrate => 2-Oxoglutarate. Isocitrate + NADP+ <=> Oxalosuccinate + NADPH + H+ (R01899, EC 1.1.1.42). Catalysed by isocitrate dehydrogenase: PAAG_08351. Then: Oxalosuccinate <=> 2-Oxoglutarate + CO2 (R00268, EC 1.1.1.42). Catalysed by isocitrate dehydrogenase: PAAG_08351. Alternatively: Isocitrate + NADP+ <=> 2-Oxoglutarate + CO2 + NADPH + H+ (R00267, EC 1.1.1.42). Catalysed by isocitrate dehydrogenase: PAAG_08351. Alternatively: Isocitrate + NAD+ <=> 2-Oxoglutarate + CO2 + NADH + H+ (R00709, EC 1.1.1.41). Catalysed by isocitrate dehydrogenase (NAD+): PAAG_00856, PAAG_07729.

[Leucine biosynthesis, 2-oxoisovalerate => 2-oxoisocaproate (module M00432, complete in this genome)]
1) 3-Methyl-2-oxobutanoic acid + Acetyl-CoA => alpha-Isopropylmalate. alpha-Isopropylmalate + CoA <=> Acetyl-CoA + 3-Methyl-2-oxobutanoic acid + H2O (R01213, EC 2.3.3.13). Catalysed by 2-isopropylmalate synthase: PAAG_05481.
2) alpha-Isopropylmalate => (2R,3S)-3-Isopropylmalate. alpha-Isopropylmalate <=> 2-Isopropylmaleate + H2O (R03968, EC 4.2.1.33). Catalysed by 3-isopropylmalate dehydratase: PAAG_03296. Then: (2R,3S)-3-Isopropylmalate <=> 2-Isopropylmaleate + H2O (R04001, EC 4.2.1.33). Catalysed by 3-isopropylmalate dehydratase: PAAG_03296.
3) (2R,3S)-3-Isopropylmalate => 4-Methyl-2-oxopentanoate. (2R,3S)-3-Isopropylmalate + NAD+ <=> (2S)-2-Isopropyl-3-oxosuccinate + NADH + H+ (R04426, EC 1.1.1.85). Catalysed by 3-isopropylmalate dehydrogenase: PAAG_05328. Then: 4-Methyl-2-oxopentanoate + CO2 <=> (2S)-2-Isopropyl-3-oxosuccinate (R01652). Non-enzymatic.

[Lysine biosynthesis, 2-oxoglutarate => 2-oxoadipate (module M00433, complete in this genome)]
1) 2-Oxoglutarate + Acetyl-CoA => (R)-2-Hydroxybutane-1,2,4-tricarboxylate. Acetyl-CoA + H2O + 2-Oxoglutarate <=> (R)-2-Hydroxybutane-1,2,4-tricarboxylate + CoA (R00271, EC 2.3.3.14). Catalysed by homocitrate synthase: PAAG_07089.
2) (R)-2-Hydroxybutane-1,2,4-tricarboxylate => (Z)-But-1-ene-1,2,4-tricarboxylate. Reaction R03444.
3) (Z)-But-1-ene-1,2,4-tricarboxylate => Homoisocitrate. Homoisocitrate <=> (Z)-But-1-ene-1,2,4-tricarboxylate + H2O (R04371, EC 4.2.1.36). Catalysed by homoaconitate hydratase: PAAG_03612.
4) Homoisocitrate => 2-Oxoadipate. Homoisocitrate + NAD+ <=> 2-Oxoadipate + CO2 + NADH + H+ (R01934, EC 1.1.1.87). Catalysed by homoisocitrate dehydrogenase: PAAG_06387.

[Valine/isoleucine biosynthesis, pyruvate => valine / 2-oxobutanoate => isoleucine (module M00019, partly present)]
1) Pyruvate => (S)-2-Acetolactate. (S)-2-Acetolactate + CO2 <=> 2 Pyruvate (R00226, EC 2.2.1.6). Catalysed by acetolactate synthase I/III small subunit: PAAG_07605.
2) (S)-2-Acetolactate => 3-Hydroxy-3-methyl-2-oxobutanoic acid. Reaction R05071.
3) 3-Hydroxy-3-methyl-2-oxobutanoic acid => (R)-2,3-Dihydroxy-3-methylbutanoate. Reaction R04440.
4) (R)-2,3-Dihydroxy-3-methylbutanoate => 3-Methyl-2-oxobutanoic acid. (R)-2,3-Dihydroxy-3-methylbutanoate <=> 3-Methyl-2-oxobutanoic acid + H2O (R04441, EC 4.2.1.9). Catalysed by dihydroxy-acid dehydratase: PAAG_00014, PAAG_05776.
5) 3-Methyl-2-oxobutanoic acid <=> L-Valine. L-Valine + 2-Oxoglutarate <=> 3-Methyl-2-oxobutanoic acid + L-Glutamate (R01214, EC 2.6.1.42). Catalysed by branched-chain amino acid aminotransferase: PAAG_04401, PAAG_06072.
6) New starting compound: 2-Oxobutanoate => (S)-2-Aceto-2-hydroxybutanoate. Pyruvate + 2-Oxobutanoate <=> (S)-2-Aceto-2-hydroxybutanoate + CO2 (R08648, EC 2.2.1.6). Catalysed by acetolactate synthase I/III small subunit: PAAG_07605.
7) (S)-2-Aceto-2-hydroxybutanoate => (R)-3-Hydroxy-3-methyl-2-oxopentanoate. Reaction R05069.
8) (R)-3-Hydroxy-3-methyl-2-oxopentanoate => (R)-2,3-Dihydroxy-3-methylpentanoate. Reaction R05068.
9) (R)-2,3-Dihydroxy-3-methylpentanoate => (S)-3-Methyl-2-oxopentanoic acid. (R)-2,3-Dihydroxy-3-methylpentanoate <=> (S)-3-Methyl-2-oxopentanoic acid + H2O (R05070, EC 4.2.1.9). Catalysed by dihydroxy-acid dehydratase: PAAG_00014, PAAG_05776.
10) (S)-3-Methyl-2-oxopentanoic acid <=> L-Isoleucine. L-Isoleucine + 2-Oxoglutarate <=> (S)-3-Methyl-2-oxopentanoic acid + L-Glutamate (R02199, EC 2.6.1.42). Catalysed by branched-chain amino acid aminotransferase: PAAG_04401, PAAG_06072.

[Ornithine biosynthesis, glutamate => ornithine (module M00028, partly present)]
1) L-Glutamate => N-Acetyl-L-glutamate. Acetyl-CoA + L-Glutamate <=> CoA + N-Acetyl-L-glutamate (R00259, EC 2.3.1.1). Catalysed by amino-acid N-acetyltransferase: PAAG_03705; glutamate N-acetyltransferase / amino-acid N-acetyltransferase: PAAG_07327.
2) N-Acetyl-L-glutamate => N-Acetyl-L-glutamate 5-phosphate. ATP + N-Acetyl-L-glutamate <=> ADP + N-Acetyl-L-glutamate 5-phosphate (R02649, EC 2.7.2.8). Catalysed by N-acetyl-gamma-glutamyl-phosphate reductase / acetylglutamate kinase: PAAG_04528.
3) N-Acetyl-L-glutamate 5-phosphate => N-Acetyl-L-glutamate 5-semialdehyde. N-Acetyl-L-glutamate 5-semialdehyde + Orthophosphate + NADP+ <=> N-Acetyl-L-glutamate 5-phosphate + NADPH + H+ (R03443, EC 1.2.1.38). Catalysed by N-acetyl-gamma-glutamyl-phosphate reductase / acetylglutamate kinase: PAAG_04528.
4) N-Acetyl-L-glutamate 5-semialdehyde => N-Acetylornithine. N-Acetylornithine + 2-Oxoglutarate <=> N-Acetyl-L-glutamate 5-semialdehyde + L-Glutamate (R02283, EC 2.6.1.11). Catalysed by acetylornithine aminotransferase: PAAG_06217.
5) N-Acetylornithine => L-Ornithine. N-Acetylornithine + H2O <=> Acetate + L-Ornithine (R00669, EC 3.5.1.16). Catalysed by acetylornithine deacetylase: PAAG_00768. Alternatively: N-Acetylornithine + L-Glutamate <=> L-Ornithine + N-Acetyl-L-glutamate (R02282, EC 2.3.1.35). Catalysed by glutamate N-acetyltransferase / amino-acid N-acetyltransferase: PAAG_07327.

[Further reactions]
* D-erythro-3-Methylmalate => 2-Oxobutanoate. 2-Oxobutanoate + CO2 + NADH + H+ <=> D-erythro-3-Methylmalate + NAD+ (R00994, EC 1.1.1.85). Catalysed by 3-isopropylmalate dehydrogenase: PAAG_05328.
* L-Aspartate => 4-Phospho-L-aspartate. ATP + L-Aspartate <=> ADP + 4-Phospho-L-aspartate (R00480, EC 2.7.2.4). Catalysed by aspartate kinase: PAAG_07390 (PAAG_12388).
* 4-Phospho-L-aspartate => L-Aspartate 4-semialdehyde. L-Aspartate 4-semialdehyde + Orthophosphate + NADP+ <=> 4-Phospho-L-aspartate + NADPH + H+ (R02291, EC 1.2.1.11). Catalysed by aspartate-semialdehyde dehydrogenase: PAAG_08065.
* 2-Oxoglutarate <=> L-Glutamate. L-Alanine + 2-Oxoglutarate <=> Pyruvate + L-Glutamate (R00258, EC 2.6.1.2). Catalysed by alanine transaminase: PAAG_08207.
* Links 2-Oxoglutarate + L-Phenylalanine and L-Glutamate + Phenylpyruvate. L-Phenylalanine + 2-Oxoglutarate <=> Phenylpyruvate + L-Glutamate (R00694, EC 2.6.1.1, 2.6.1.5, 2.6.1.57). Catalysed by aromatic amino acid aminotransferase I / 2-aminoadipate transaminase: PAAG_05743; aspartate aminotransferase, cytoplasmic: PAAG_01144, PAAG_06506; aspartate aminotransferase, mitochondrial: PAAG_02603.
* Links 2-Oxoglutarate + L-Tyrosine and L-Glutamate + 3-(4-Hydroxyphenyl)pyruvate. L-Tyrosine + 2-Oxoglutarate <=> 3-(4-Hydroxyphenyl)pyruvate + L-Glutamate (R00734, EC 2.6.1.1, 2.6.1.5, 2.6.1.57). Catalysed by aromatic amino acid aminotransferase I / 2-aminoadipate transaminase: PAAG_05743; aspartate aminotransferase, cytoplasmic: PAAG_01144, PAAG_06506; aspartate aminotransferase, mitochondrial: PAAG_02603.
* 2-Oxoglutarate => Succinyl-CoA. 2-Oxoglutarate + CoA + NAD+ <=> Succinyl-CoA + CO2 + NADH + H+ (R08549, EC 1.2.1.105). Catalysed by 2-oxoglutarate dehydrogenase E1 component: PAAG_02732; dihydrolipoyl dehydrogenase: PAAG_03330; 2-oxoglutarate dehydrogenase E2 component (dihydrolipoamide succinyltransferase): PAAG_08915.
* Homoisocitrate => Oxaloglutarate. Homoisocitrate + NAD+ <=> Oxaloglutarate + NADH + H+ (R04862, EC 1.1.1.87). Catalysed by homoisocitrate dehydrogenase: PAAG_06387.
* Oxaloglutarate => 2-Oxoadipate. Oxaloglutarate <=> 2-Oxoadipate + CO2 (R01936, EC 1.1.1.87). Catalysed by homoisocitrate dehydrogenase: PAAG_06387.
* 2-Oxoadipate => Glutaryl-CoA. 2-Oxoadipate + CoA + NAD+ <=> Glutaryl-CoA + CO2 + NADH + H+ (R01933, EC 1.2.1.-). Catalysed by dihydrolipoyl dehydrogenase: PAAG_03330; 2-oxoglutarate dehydrogenase E2 component (dihydrolipoamide succinyltransferase): PAAG_08915.
* 2-Oxoadipate <=> L-2-Aminoadipate. L-2-Aminoadipate + 2-Oxoglutarate <=> 2-Oxoadipate + L-Glutamate (R01939, EC 2.6.1.39). Catalysed by aromatic amino acid aminotransferase I / 2-aminoadipate transaminase: PAAG_05743.
* Pyruvate => Acetyl-CoA. Pyruvate + CoA + NAD+ <=> Acetyl-CoA + CO2 + NADH + H+ (R00209, EC 1.2.1.104). Catalysed by pyruvate dehydrogenase E1 component subunit alpha: PAAG_08295; pyruvate dehydrogenase E1 component subunit beta: PAAG_01534; dihydrolipoyl dehydrogenase: PAAG_03330; pyruvate dehydrogenase E2 component (dihydrolipoyllysine-residue acetyltransferase): PAAG_00050 (PAAG_11035).
* 3-Methyl-2-oxobutanoic acid => 2-Methylpropanoyl-CoA. 3-Methyl-2-oxobutanoic acid + CoA + NAD+ <=> 2-Methylpropanoyl-CoA + CO2 + NADH + H+ (R01210, EC 1.2.1.25). Catalysed by 2-oxoisovalerate dehydrogenase E1 component subunit alpha: PAAG_01310; 2-oxoisovalerate dehydrogenase E1 component subunit beta: PAAG_01194; dihydrolipoyl dehydrogenase: PAAG_03330; 2-oxoisovalerate dehydrogenase E2 component (dihydrolipoyl transacylase): PAAG_02769.
* 2-Oxobutanoate <=> (S)-2-Aminobutanoate. (S)-2-Aminobutanoate + 2-Oxoglutarate <=> 2-Oxobutanoate + L-Glutamate (R10991, EC 2.6.1.42). Catalysed by branched-chain amino acid aminotransferase: PAAG_04401, PAAG_06072.
* (S)-3-Methyl-2-oxopentanoic acid => (S)-2-Methylbutanoyl-CoA. (S)-3-Methyl-2-oxopentanoic acid + CoA + NAD+ <=> (S)-2-Methylbutanoyl-CoA + CO2 + NADH + H+ (R03171, EC 1.2.1.25). Catalysed by 2-oxoisovalerate dehydrogenase E1 component subunit alpha: PAAG_01310; 2-oxoisovalerate dehydrogenase E1 component subunit beta: PAAG_01194; dihydrolipoyl dehydrogenase: PAAG_03330; 2-oxoisovalerate dehydrogenase E2 component (dihydrolipoyl transacylase): PAAG_02769.
* Oxaloacetate <=> L-Aspartate. L-Aspartate + 2-Oxoglutarate <=> Oxaloacetate + L-Glutamate (R00355, EC 2.6.1.1). Catalysed by aspartate aminotransferase, cytoplasmic: PAAG_01144, PAAG_06506; aspartate aminotransferase, mitochondrial: PAAG_02603.
* alpha-Isopropylmalate => (2R,3S)-3-Isopropylmalate. (2R,3S)-3-Isopropylmalate <=> alpha-Isopropylmalate (R10170, EC 4.2.1.33). Catalysed by 3-isopropylmalate dehydratase: PAAG_03296.
* (2R,3S)-3-Isopropylmalate => 4-Methyl-2-oxopentanoate. (2R,3S)-3-Isopropylmalate + NAD+ <=> 4-Methyl-2-oxopentanoate + CO2 + NADH + H+ (R10052, EC 1.1.1.85). Catalysed by 3-isopropylmalate dehydrogenase: PAAG_05328.
* 4-Methyl-2-oxopentanoate <=> L-Leucine. L-Leucine + 2-Oxoglutarate <=> 4-Methyl-2-oxopentanoate + L-Glutamate (R01090, EC 2.6.1.42). Catalysed by branched-chain amino acid aminotransferase: PAAG_04401, PAAG_06072.
* 4-Methyl-2-oxopentanoate => 3-Methylbutanoyl-CoA. 4-Methyl-2-oxopentanoate + CoA + NAD+ <=> 3-Methylbutanoyl-CoA + CO2 + NADH + H+ (R01651, EC 1.2.1.25). Catalysed by 2-oxoisovalerate dehydrogenase E1 component subunit alpha: PAAG_01310; 2-oxoisovalerate dehydrogenase E1 component subunit beta: PAAG_01194; dihydrolipoyl dehydrogenase: PAAG_03330; 2-oxoisovalerate dehydrogenase E2 component (dihydrolipoyl transacylase): PAAG_02769.
* L-Alanine <=> Pyruvate. L-Alanine + Glyoxylate <=> Pyruvate + Glycine (R00369, EC 2.6.1.44). Catalysed by alanine-glyoxylate transaminase / serine-glyoxylate transaminase / serine-pyruvate transaminase: PAAG_03138.
* Links 2-Oxo-5-methylthiopentanoic acid and Homomethionine. 2-Oxo-5-methylthiopentanoic acid + L-Amino acid <=> Homomethionine + 2-Oxo acid (R08622, EC 2.6.1.-). Catalysed by branched-chain amino acid aminotransferase: PAAG_04401, PAAG_06072.
* Links 2-Oxo-6-methylthiohexanoic acid and Dihomomethionine. 2-Oxo-6-methylthiohexanoic acid + L-Amino acid <=> Dihomomethionine + 2-Oxo acid (R08626, EC 2.6.1.-). Catalysed by branched-chain amino acid aminotransferase: PAAG_04401, PAAG_06072.

[Modules complete in this genome]
* Citrate cycle, first carbon oxidation, oxaloacetate => 2-oxoglutarate (M00010)
* Citrate cycle, second carbon oxidation, 2-oxoglutarate => oxaloacetate (M00011)
* Lysine biosynthesis, 2-oxoglutarate => 2-oxoadipate (M00433)
* Leucine biosynthesis, 2-oxoisovalerate => 2-oxoisocaproate (M00432)
* Pyruvate oxidation, pyruvate => acetyl-CoA (M00307)
